A KEGG organism pathway
Organism: Yersinia pseudotuberculosis MD67 (Prokaryotes > Bacteria > Enterobacteria > Yersinia) (part 3 of 9)
Genes are placed on KEGG's reference pathway by orthology. The organism may not use every step.

Reaction sequence 17:
7. 2-Methoxy-6-all-trans-polyprenyl-1,4-benzoquinol <=> 5-Methoxy-2-methyl-3-(all-trans-polyprenyl)benzene-1,4-diol. S-Adenosyl-L-methionine + 2-Methoxy-6-all-trans-polyprenyl-1,4-benzoquinol <=> S-Adenosyl-L-homocysteine + 5-Methoxy-2-methyl-3-(all-trans-polyprenyl)benzene-1,4-diol (R09737, EC 2.1.1.201). Catalysed by demethylmenaquinone methyltransferase / 2-methoxy-6-polyprenyl-1,4-benzoquinol methylase: ubiE.
8. 5-Methoxy-2-methyl-3-(all-trans-polyprenyl)benzene-1,4-diol <=> 3-Demethylubiquinol. 5-Methoxy-2-methyl-3-(all-trans-polyprenyl)benzene-1,4-diol + Reduced acceptor + Oxygen <=> 3-Demethylubiquinol + Acceptor + H2O (R12067, EC 1.14.99.60). Catalysed by 3-demethoxyubiquinol 3-hydroxylase: BZ21_364.
9. 3-Demethylubiquinol <=> Ubiquinol. S-Adenosyl-L-methionine + 3-Demethylubiquinol <=> S-Adenosyl-L-homocysteine + Ubiquinol (R12657, EC 2.1.1.64). Catalysed by 2-polyprenyl-6-hydroxyphenyl methylase / 3-demethylubiquinone-9 3-methyltransferase: ubiG.

Reaction sequence 18 (genes listed for only part of it):
1. Sulfur-carrier protein <=> Adenylyl-[sulfur-carrier protein]. Sulfur-carrier protein + ATP <=> Adenylyl-[sulfur-carrier protein] + Diphosphate (R07459, EC 2.7.7.73). Catalysed by sulfur carrier protein ThiS adenylyltransferase: BZ21_3655.
2. Adenylyl-[sulfur-carrier protein] <=> Thiocarboxy-[sulfur-carrier protein]. [Enzyme]-S-sulfanylcysteine + Adenylyl-[sulfur-carrier protein] + Reduced acceptor <=> AMP + Thiocarboxy-[sulfur-carrier protein] + [Enzyme]-cysteine + Acceptor (R07461, EC 2.8.1.4). Catalysed by tRNA uracil 4-sulfurtransferase: thiI (BZ21_187).
3. New starting compound: L-Tyrosine <=> Iminoglycine. L-Tyrosine + S-Adenosyl-L-methionine + Reduced acceptor <=> Iminoglycine + 4-Cresol + 5'-Deoxyadenosine + L-Methionine + Acceptor (R10246, EC 4.1.99.19). Catalysed by 2-iminoacetate synthase: thiH (BZ21_3652).
4. 1-Deoxy-D-xylulose 5-phosphate + Iminoglycine + Thiocarboxy-[sulfur-carrier protein] <=> 2-[(2R,5Z)-2-Carboxy-4-methylthiazol-5(2H)-ylidene]ethyl phosphate. 1-Deoxy-D-xylulose 5-phosphate + Iminoglycine + Thiocarboxy-[sulfur-carrier protein] <=> 2-[(2R,5Z)-2-Carboxy-4-methylthiazol-5(2H)-ylidene]ethyl phosphate + Sulfur-carrier protein + 2 H2O (R10247, EC 2.8.1.10). Catalysed by thiazole synthase: BZ21_3653.
5. 2-[(2R,5Z)-2-Carboxy-4-methylthiazol-5(2H)-ylidene]ethyl phosphate <=> 2-(2-Carboxy-4-methylthiazol-5-yl)ethyl phosphate. Reaction R09977. No gene is listed for this step.
6. New starting compound: Aminoimidazole ribotide <=> 4-Amino-2-methyl-5-(phosphooxymethyl)pyrimidine. Aminoimidazole ribotide + S-Adenosyl-L-methionine <=> 4-Amino-2-methyl-5-(phosphooxymethyl)pyrimidine + 5'-Deoxyadenosine + L-Methionine + Formate + CO (R03472, EC 4.1.99.17). Catalysed by phosphomethylpyrimidine synthase: thiC (BZ21_3657).
7. 4-Amino-2-methyl-5-(phosphooxymethyl)pyrimidine <=> 4-Amino-5-hydroxymethyl-2-methylpyrimidine diphosphate. ATP + 4-Amino-2-methyl-5-(phosphooxymethyl)pyrimidine <=> ADP + 4-Amino-5-hydroxymethyl-2-methylpyrimidine diphosphate (R04509, EC 2.7.4.7). Catalysed by hydroxymethylpyrimidine/phosphomethylpyrimidine kinase: thiD (BZ21_2128).
8. 4-Amino-5-hydroxymethyl-2-methylpyrimidine diphosphate + 2-(2-Carboxy-4-methylthiazol-5-yl)ethyl phosphate <=> Thiamin monophosphate. 4-Amino-5-hydroxymethyl-2-methylpyrimidine diphosphate + 2-(2-Carboxy-4-methylthiazol-5-yl)ethyl phosphate <=> Thiamin monophosphate + Diphosphate + CO2 (R10712, EC 2.5.1.3). Catalysed by thiamine-phosphate pyrophosphorylase: thiE (BZ21_3656).
9. Thiamin monophosphate <=> Thiamin diphosphate. ATP + Thiamin monophosphate <=> ADP + Thiamin diphosphate (R00617, EC 2.7.4.16). Catalysed by thiamine-monophosphate kinase: thiL (BZ21_182).

Reaction sequence 19:
1. ADP <=> dADP. dADP + Thioredoxin disulfide + H2O <=> Thioredoxin + ADP (R02017, EC 1.17.4.1). Catalysed by ribonucleoside-diphosphate reductase alpha chain: BZ21_2263, BZ21_522; ribonucleoside-diphosphate reductase beta chain: BZ21_2264, nrdB (BZ21_521).
2. dADP <=> dATP. ATP + dADP <=> ADP + dATP (R01137, EC 2.7.4.6). Catalysed by nucleoside-diphosphate kinase: ndk (BZ21_2149).
3. New starting compound: GDP <=> dGDP. dGDP + Thioredoxin disulfide + H2O <=> GDP + Thioredoxin (R02019, EC 1.17.4.1). Catalysed by ribonucleoside-diphosphate reductase alpha chain: BZ21_2263, BZ21_522; ribonucleoside-diphosphate reductase beta chain: BZ21_2264, nrdB.
4. dGDP <=> dGTP. ATP + dGDP <=> ADP + dGTP (R01857, EC 2.7.4.6). Catalysed by nucleoside-diphosphate kinase: ndk.
5. New starting compound: CDP <=> dCDP. dCDP + Thioredoxin disulfide + H2O <=> Thioredoxin + CDP (R02024, EC 1.17.4.1). Catalysed by ribonucleoside-diphosphate reductase alpha chain: BZ21_2263, BZ21_522; ribonucleoside-diphosphate reductase beta chain: BZ21_2264, nrdB.
6. dCDP <=> dCTP. ATP + dCDP <=> ADP + dCTP (R02326, EC 2.7.4.6). Catalysed by nucleoside-diphosphate kinase: ndk.
7. New starting compound: UDP <=> dUDP. dUDP + Thioredoxin disulfide + H2O <=> Thioredoxin + UDP (R02018, EC 1.17.4.1). Catalysed by ribonucleoside-diphosphate reductase alpha chain: BZ21_2263, BZ21_522; ribonucleoside-diphosphate reductase beta chain: BZ21_2264, nrdB.
8. dUDP <=> dUTP. ATP + dUDP <=> ADP + dUTP (R02331, EC 2.7.4.6). Catalysed by nucleoside-diphosphate kinase: ndk.

Reaction sequence 20:
1. Oxaloacetate <=> Phosphoenolpyruvate. ATP + Oxaloacetate <=> ADP + Phosphoenolpyruvate + CO2 (R00341, EC 4.1.1.49). Catalysed by phosphoenolpyruvate carboxykinase (ATP): pckA (BZ21_3096).
2. Phosphoenolpyruvate <=> 2-Phospho-D-glycerate. Reaction R00658 (eno), as in step 9 of reaction sequence 12.
3. 2-Phospho-D-glycerate <=> 3-Phospho-D-glycerate. Reaction R01518 (gpmA, gpmI, BZ21_3979), as in step 8 of reaction sequence 12.
4. 3-Phospho-D-glycerate <=> 3-Phospho-D-glyceroyl phosphate. Reaction R01512 (BZ21_2481), as in step 7 of reaction sequence 12.
5. 3-Phospho-D-glyceroyl phosphate <=> D-Glyceraldehyde 3-phosphate. Reaction R01061 (gap), as in step 6 of reaction sequence 12.
6. D-Glyceraldehyde 3-phosphate <=> Glycerone phosphate. Reaction R01015 (tpiA), as in step 5 of reaction sequence 12.
7. Glycerone phosphate + D-Glyceraldehyde 3-phosphate <=> D-Fructose 1,6-bisphosphate. Reaction R01068 (fbaA, BZ21_3140), as in step 4 of reaction sequence 12.
8. D-Fructose 1,6-bisphosphate <=> D-Fructose 6-phosphate. D-Fructose 1,6-bisphosphate + H2O <=> D-Fructose 6-phosphate + Orthophosphate (R00762, EC 3.1.3.11). Catalysed by fructose-1,6-bisphosphatase II: glpX (BZ21_3428); fructose-1,6-bisphosphatase I: BZ21_3830.

Reaction sequence 21:
1. L-Glutamyl-tRNA(Glu) <=> (S)-4-Amino-5-oxopentanoate. Reaction R04109 (hemA), as in step 2 of reaction sequence 9.
2. (S)-4-Amino-5-oxopentanoate <=> 5-Aminolevulinate. Reaction R02272 (hemL), as in step 3 of reaction sequence 9.
3. 5-Aminolevulinate <=> Porphobilinogen. Reaction R00036 (BZ21_3619), as in step 4 of reaction sequence 9.
4. Porphobilinogen <=> Hydroxymethylbilane. Reaction R00084 (hemC), as in step 5 of reaction sequence 9.
5. Hydroxymethylbilane <=> Uroporphyrinogen III. Reaction R03165 (BZ21_3539), as in step 6 of reaction sequence 9.
6. Uroporphyrinogen III <=> Precorrin 2. 2 S-Adenosyl-L-methionine + Uroporphyrinogen III <=> 2 S-Adenosyl-L-homocysteine + Precorrin 2 (R03194, EC 2.1.1.107). Catalysed by uroporphyrin-III C-methyltransferase / precorrin-2 dehydrogenase / sirohydrochlorin ferrochelatase: cysG (BZ21_3076), cobA (BZ21_4147); uroporphyrin-III C-methyltransferase: BZ21_3538.
7. Precorrin 2 <=> Sirohydrochlorin. Precorrin 2 + NAD+ <=> Sirohydrochlorin + NADH + H+ (R03947, EC 1.3.1.76). Catalysed by uroporphyrin-III C-methyltransferase / precorrin-2 dehydrogenase / sirohydrochlorin ferrochelatase: cysG, cobA.
8. Sirohydrochlorin <=> Siroheme. Siroheme + 2 H+ <=> Fe2+ + Sirohydrochlorin (R02864, EC 4.99.1.4). Catalysed by uroporphyrin-III C-methyltransferase / precorrin-2 dehydrogenase / sirohydrochlorin ferrochelatase: cysG, cobA.

Reaction sequence 22:
1. Chorismate <=> 4-Hydroxybenzoate. Reaction R01302 (BZ21_3736), as in step 1 of reaction sequence 17.
2. 4-Hydroxybenzoate + all-trans-Polyprenyl diphosphate <=> 4-Hydroxy-3-polyprenylbenzoate. Reaction R05000 (ubiA), as in step 2 of reaction sequence 17.
3. 4-Hydroxy-3-polyprenylbenzoate <=> 2-Polyprenylphenol. Reaction R04985 (BZ21_3621, BZ21_1907), as in step 3 of reaction sequence 17.
4. 2-Polyprenylphenol <=> 2-Polyprenyl-6-hydroxyphenol. 2-Polyprenylphenol + Prephenate + Acceptor <=> 2-Polyprenyl-6-hydroxyphenol + Phenylpyruvate + CO2 + Reduced acceptor (R13439, EC 1.97.1.15). Catalysed by 2-(all-trans-polyprenyl)phenol 6-hydroxylase (prephenate) UbiU: BZ21_3871; 2-(all-trans-polyprenyl)phenol 6-hydroxylase (prephenate) UbiV: BZ21_3870.
5. 2-Polyprenyl-6-hydroxyphenol <=> 2-Polyprenyl-6-methoxyphenol. Reaction R08769 (ubiG), as in step 5 of reaction sequence 17.
6. 2-Polyprenyl-6-methoxyphenol <=> 2-Methoxy-6-all-trans-polyprenyl-1,4-benzoquinol. 2-Polyprenyl-6-methoxyphenol + Prephenate + Acceptor <=> 2-Methoxy-6-all-trans-polyprenyl-1,4-benzoquinol + Phenylpyruvate + CO2 + Reduced acceptor (R13440, EC 1.97.1.15). Catalysed by 2-(all-trans-polyprenyl)phenol 6-hydroxylase (prephenate) UbiU: BZ21_3871; 2-(all-trans-polyprenyl)phenol 6-hydroxylase (prephenate) UbiV: BZ21_3870.
7. 2-Methoxy-6-all-trans-polyprenyl-1,4-benzoquinol <=> 5-Methoxy-2-methyl-3-(all-trans-polyprenyl)benzene-1,4-diol. Reaction R09737 (ubiE), as in step 7 of reaction sequence 17.
8. 5-Methoxy-2-methyl-3-(all-trans-polyprenyl)benzene-1,4-diol <=> 3-Demethylubiquinol. 5-Methoxy-2-methyl-3-(all-trans-polyprenyl)benzene-1,4-diol + Prephenate + Acceptor <=> 3-Demethylubiquinol + Phenylpyruvate + CO2 + Reduced acceptor (R13441, EC 1.97.1.15). Catalysed by 2-(all-trans-polyprenyl)phenol 6-hydroxylase (prephenate) UbiU: BZ21_3871; 2-(all-trans-polyprenyl)phenol 6-hydroxylase (prephenate) UbiV: BZ21_3870.
9. 3-Demethylubiquinol <=> Ubiquinol. Reaction R12657 (ubiG), as in step 9 of reaction sequence 17.

Reaction sequence 23:
1. GTP <=> Formamidopyrimidine nucleoside triphosphate. Reaction R00428 (folE), as in step 1 of reaction sequence 3.
2. Formamidopyrimidine nucleoside triphosphate <=> 2,5-Diaminopyrimidine nucleoside triphosphate. Reaction R05046 (folE), as in step 2 of reaction sequence 3.
3. 2,5-Diaminopyrimidine nucleoside triphosphate <=> 2,5-Diamino-6-(5'-triphosphoryl-3',4'-trihydroxy-2'-oxopentyl)-amino-4-oxopyrimidine. Reaction R05048 (folE), as in step 3 of reaction sequence 3.
4. 2,5-Diamino-6-(5'-triphosphoryl-3',4'-trihydroxy-2'-oxopentyl)-amino-4-oxopyrimidine <=> 7,8-Dihydroneopterin 3'-triphosphate. Reaction R04639 (folE), as in step 4 of reaction sequence 3.
5. 7,8-Dihydroneopterin 3'-triphosphate <=> 6-Carboxy-5,6,7,8-tetrahydropterin. 7,8-Dihydroneopterin 3'-triphosphate + H2O <=> 6-Carboxy-5,6,7,8-tetrahydropterin + Acetaldehyde + Triphosphate (R09959, EC 4.1.2.50). Catalysed by 6-pyruvoyltetrahydropterin/6-carboxytetrahydropterin synthase: queD (BZ21_4141).
6. 6-Carboxy-5,6,7,8-tetrahydropterin <=> 7-Carboxy-7-carbaguanine. 6-Carboxy-5,6,7,8-tetrahydropterin <=> 7-Carboxy-7-carbaguanine + Ammonia (R10002, EC 4.3.99.3). Catalysed by 7-carboxy-7-deazaguanine synthase: BZ21_4140.
7. 7-Carboxy-7-carbaguanine <=> 7-Cyano-7-carbaguanine. 2 ATP + Ammonia + 7-Carboxy-7-carbaguanine <=> 2 AMP + 2 Diphosphate + 7-Cyano-7-carbaguanine (R09978, EC 6.3.4.20). Catalysed by 7-cyano-7-deazaguanine synthase: queC (BZ21_210).
8. 7-Cyano-7-carbaguanine <=> 7-Aminomethyl-7-carbaguanine. 7-Aminomethyl-7-carbaguanine + 2 NADP+ <=> 7-Cyano-7-carbaguanine + 2 NADPH + 2 H+ (R07605, EC 1.7.1.13). Catalysed by 7-cyano-7-deazaguanine reductase: queF (BZ21_2326).

Reaction sequence 24:
1. Phosphoenolpyruvate + D-Erythrose 4-phosphate <=> 2-Dehydro-3-deoxy-D-arabino-heptonate 7-phosphate. Phosphoenolpyruvate + D-Erythrose 4-phosphate + H2O <=> 2-Dehydro-3-deoxy-D-arabino-heptonate 7-phosphate + Orthophosphate (R01826, EC 2.5.1.54). Catalysed by 3-deoxy-7-phosphoheptulonate synthase: BZ21_1608, BZ21_426, BZ21_48.
2. 2-Dehydro-3-deoxy-D-arabino-heptonate 7-phosphate <=> 3-Dehydroquinate. 2-Dehydro-3-deoxy-D-arabino-heptonate 7-phosphate <=> 3-Dehydroquinate + Orthophosphate (R03083, EC 4.2.3.4). Catalysed by 3-dehydroquinate synthase: aroB (BZ21_3082).
3. 3-Dehydroquinate <=> 3-Dehydroshikimate. 3-Dehydroquinate <=> 3-Dehydroshikimate + H2O (R03084, EC 4.2.1.10). Catalysed by 3-dehydroquinate dehydratase II: aroQ (BZ21_2897).
4. 3-Dehydroshikimate <=> Shikimate. Shikimate + NADP+ <=> 3-Dehydroshikimate + NADPH + H+ (R02413, EC 1.1.1.25). Catalysed by shikimate dehydrogenase: BZ21_1746, aroE (BZ21_2992).
5. Shikimate <=> Shikimate 3-phosphate. ATP + Shikimate <=> ADP + Shikimate 3-phosphate (R02412, EC 2.7.1.71). Catalysed by shikimate kinase: aroL (BZ21_155), aroK (BZ21_3083).
6. Shikimate 3-phosphate <=> 5-O-(1-Carboxyvinyl)-3-phosphoshikimate. Phosphoenolpyruvate + Shikimate 3-phosphate <=> Orthophosphate + 5-O-(1-Carboxyvinyl)-3-phosphoshikimate (R03460, EC 2.5.1.19). Catalysed by 3-phosphoshikimate 1-carboxyvinyltransferase: aroA (BZ21_692).
7. 5-O-(1-Carboxyvinyl)-3-phosphoshikimate <=> Chorismate. 5-O-(1-Carboxyvinyl)-3-phosphoshikimate <=> Chorismate + Orthophosphate (R01714, EC 4.2.3.5). Catalysed by chorismate synthase: aroC (BZ21_1928).

Reaction sequence 25:
1. D-Erythrose 4-phosphate <=> 4-Phospho-D-erythronate. D-Erythrose 4-phosphate + NAD+ + H2O <=> 4-Phospho-D-erythronate + NADH + H+ (R01825, EC 1.2.1.72). Catalysed by D-erythrose 4-phosphate dehydrogenase: epd (BZ21_2482).
2. 4-Phospho-D-erythronate <=> 2-Oxo-3-hydroxy-4-phosphobutanoate. 4-Phospho-D-erythronate + NAD+ <=> 2-Oxo-3-hydroxy-4-phosphobutanoate + NADH + H+ (R04210, EC 1.1.1.290). Catalysed by erythronate-4-phosphate dehydrogenase: pdxB (BZ21_1916).
3. 2-Oxo-3-hydroxy-4-phosphobutanoate <=> O-Phospho-4-hydroxy-L-threonine. O-Phospho-4-hydroxy-L-threonine + 2-Oxoglutarate <=> 2-Oxo-3-hydroxy-4-phosphobutanoate + L-Glutamate (R05085, EC 2.6.1.52). Catalysed by phosphoserine aminotransferase: serC (BZ21_691).
4. O-Phospho-4-hydroxy-L-threonine <=> 2-Amino-3-oxo-4-phosphonooxybutyrate. O-Phospho-4-hydroxy-L-threonine + NAD+ <=> 2-Amino-3-oxo-4-phosphonooxybutyrate + NADH + H+ (R05681, EC 1.1.1.262). Catalysed by 4-hydroxythreonine-4-phosphate dehydrogenase: pdxA (BZ21_4016).
5. 2-Amino-3-oxo-4-phosphonooxybutyrate <=> 3-Amino-2-oxopropyl phosphate. 2-Amino-3-oxo-4-phosphonooxybutyrate <=> 3-Amino-2-oxopropyl phosphate + CO2 (R07406, EC 1.1.1.262). Catalysed by 4-hydroxythreonine-4-phosphate dehydrogenase: pdxA.
6. 3-Amino-2-oxopropyl phosphate <=> Pyridoxine phosphate. 3-Amino-2-oxopropyl phosphate + 1-Deoxy-D-xylulose 5-phosphate <=> Pyridoxine phosphate + Orthophosphate + 2 H2O (R05838, EC 2.6.99.2). Catalysed by pyridoxine 5-phosphate synthase: pdxJ (BZ21_2188).
7. Pyridoxine phosphate <=> Pyridoxal phosphate. Pyridoxine phosphate + Oxygen <=> Hydrogen peroxide + Pyridoxal phosphate (R00278, EC 1.4.3.5). Catalysed by pyridoxamine 5'-phosphate oxidase: pdxH (BZ21_1566).

Reaction sequence 26:
1. D-Fructose 6-phosphate <=> D-Glucosamine 6-phosphate. L-Glutamine + D-Fructose 6-phosphate <=> L-Glutamate + D-Glucosamine 6-phosphate (R00768, EC 2.6.1.16). Catalysed by glutamine---fructose-6-phosphate transaminase (isomerizing): glmS (BZ21_3327).
2. D-Glucosamine 6-phosphate <=> alpha-D-Glucosamine 1-phosphate. alpha-D-Glucosamine 1-phosphate <=> D-Glucosamine 6-phosphate (R02060, EC 5.4.2.10). Catalysed by phosphoglucosamine mutase: glmM (BZ21_3850).
3. alpha-D-Glucosamine 1-phosphate <=> N-Acetyl-alpha-D-glucosamine 1-phosphate. Acetyl-CoA + alpha-D-Glucosamine 1-phosphate <=> CoA + N-Acetyl-alpha-D-glucosamine 1-phosphate (R05332, EC 2.3.1.157). Catalysed by bifunctional UDP-N-acetylglucosamine pyrophosphorylase / glucosamine-1-phosphate N-acetyltransferase: glmU (BZ21_3328).
4. N-Acetyl-alpha-D-glucosamine 1-phosphate <=> UDP-N-acetyl-alpha-D-glucosamine. UTP + N-Acetyl-alpha-D-glucosamine 1-phosphate <=> Diphosphate + UDP-N-acetyl-alpha-D-glucosamine (R00416, EC 2.7.7.23). Catalysed by bifunctional UDP-N-acetylglucosamine pyrophosphorylase / glucosamine-1-phosphate N-acetyltransferase: glmU.
5. UDP-N-acetyl-alpha-D-glucosamine <=> UDP-N-acetyl-3-(1-carboxyvinyl)-D-glucosamine. Phosphoenolpyruvate + UDP-N-acetyl-alpha-D-glucosamine <=> UDP-N-acetyl-3-(1-carboxyvinyl)-D-glucosamine + Orthophosphate (R00660, EC 2.5.1.7). Catalysed by UDP-N-acetylglucosamine 1-carboxyvinyltransferase: murA (BZ21_2839).
6. UDP-N-acetyl-3-(1-carboxyvinyl)-D-glucosamine <=> UDP-N-acetylmuramate. UDP-N-acetylmuramate + NAD+ <=> UDP-N-acetyl-3-(1-carboxyvinyl)-D-glucosamine + NADH + H+ (R03191, EC 1.3.1.98). Catalysed by UDP-N-acetylmuramate dehydrogenase: murB (BZ21_3634). Alternatively: UDP-N-acetylmuramate + NADP+ <=> UDP-N-acetyl-3-(1-carboxyvinyl)-D-glucosamine + NADPH + H+ (R03192, EC 1.3.1.98). Catalysed by UDP-N-acetylmuramate dehydrogenase: murB.

Reaction sequence 27:
1. Chorismate <=> Anthranilate. Chorismate + Ammonia <=> Anthranilate + Pyruvate + H2O (R00985, EC 4.1.3.27). Catalysed by anthranilate synthase component I: trpE (BZ21_1411); anthranilate synthase component II: trpG (BZ21_1410). Alternatively: Chorismate + L-Glutamine <=> Anthranilate + Pyruvate + L-Glutamate (R00986, EC 4.1.3.27). Catalysed by anthranilate synthase component I: trpE; anthranilate synthase component II: trpG.
2. Anthranilate <=> N-(5-Phospho-D-ribosyl)anthranilate. N-(5-Phospho-D-ribosyl)anthranilate + Diphosphate <=> Anthranilate + 5-Phospho-alpha-D-ribose 1-diphosphate (R01073, EC 2.4.2.18). Catalysed by anthranilate phosphoribosyltransferase: trpD (BZ21_1409).
3. N-(5-Phospho-D-ribosyl)anthranilate <=> 1-(2-Carboxyphenylamino)-1-deoxy-D-ribulose 5-phosphate (R03509, EC 5.3.1.24). Catalysed by indole-3-glycerol phosphate synthase / phosphoribosylanthranilate isomerase: BZ21_1408.
4. 1-(2-Carboxyphenylamino)-1-deoxy-D-ribulose 5-phosphate <=> Indoleglycerol phosphate. 1-(2-Carboxyphenylamino)-1-deoxy-D-ribulose 5-phosphate <=> Indoleglycerol phosphate + CO2 + H2O (R03508, EC 4.1.1.48). Catalysed by indole-3-glycerol phosphate synthase / phosphoribosylanthranilate isomerase: BZ21_1408.
5. Indoleglycerol phosphate <=> L-Tryptophan. L-Serine + Indoleglycerol phosphate <=> L-Tryptophan + D-Glyceraldehyde 3-phosphate + H2O (R02722, EC 4.2.1.20). Catalysed by tryptophan synthase alpha chain: trpA (BZ21_1406); tryptophan synthase beta chain: trpB (BZ21_1407).

Reaction sequence 28:
1. L-Glutamine <=> Carbamoyl phosphate. 2 ATP + L-Glutamine + HCO3- + H2O <=> 2 ADP + Orthophosphate + L-Glutamate + Carbamoyl phosphate (R00575, EC 6.3.5.5). Catalysed by carbamoyl-phosphate synthase large subunit: carB (BZ21_4007); carbamoyl-phosphate synthase small subunit: carA (BZ21_4006).
2. Carbamoyl phosphate <=> N-Carbamoyl-L-aspartate. Carbamoyl phosphate + L-Aspartate <=> Orthophosphate + N-Carbamoyl-L-aspartate (R01397, EC 2.1.3.2). Catalysed by aspartate carbamoyltransferase catalytic subunit: pyrB (BZ21_2857); aspartate carbamoyltransferase regulatory subunit: pyrI (BZ21_2858).
3. N-Carbamoyl-L-aspartate <=> (S)-Dihydroorotate. (S)-Dihydroorotate + H2O <=> N-Carbamoyl-L-aspartate (R01993, EC 3.5.2.3). Catalysed by dihydroorotase: pyrC (BZ21_1776).
4. (S)-Dihydroorotate <=> Orotate. (S)-Dihydroorotate + Quinone <=> Orotate + Hydroquinone (R01868, EC 1.3.5.2). Catalysed by dihydroorotate dehydrogenase: pyrD (BZ21_717).
5. Orotate + 5-Phospho-alpha-D-ribose 1-diphosphate <=> Orotidine 5'-phosphate. Orotidine 5'-phosphate + Diphosphate <=> Orotate + 5-Phospho-alpha-D-ribose 1-diphosphate (R01870, EC 2.4.2.10). Catalysed by orotate phosphoribosyltransferase: pyrE (BZ21_3385).
6. Orotidine 5'-phosphate <=> UMP. Orotidine 5'-phosphate <=> UMP + CO2 (R00965, EC 4.1.1.23). Catalysed by orotidine-5'-phosphate decarboxylase: pyrF (BZ21_1429).

Reaction sequence 29:
1. Acetyl-CoA + Oxaloacetate <=> Citrate. Reaction R00351 (gltA), as in step 1 of reaction sequence 6.
2. Citrate <=> cis-Aconitate. Reaction R01325 (acnB, acnA), as in step 2 of reaction sequence 6.
3. cis-Aconitate <=> Isocitrate. Reaction R01900 (acnB, acnA), as in step 2 of reaction sequence 6.
4. Isocitrate <=> Glyoxylate. Isocitrate <=> Succinate + Glyoxylate (R00479, EC 4.1.3.1). Catalysed by isocitrate/methylisocitrate lyase: aceA (BZ21_2978).
5. Acetyl-CoA + Glyoxylate <=> (S)-Malate. (S)-Malate + CoA <=> Acetyl-CoA + H2O + Glyoxylate (R00472, EC 2.3.3.9). Catalysed by malate synthase: aceB (BZ21_2979).
6. (S)-Malate <=> Oxaloacetate. Reaction R00342 (mdh), as in step 10 of reaction sequence 6.

Reaction sequence 30:
1. UDP-glucose <=> UDP-glucuronate. UDP-glucose + H2O + 2 NAD+ <=> UDP-glucuronate + 2 NADH + 2 H+ (R00286, EC 1.1.1.22). Catalysed by UDPglucose 6-dehydrogenase: BZ21_1381.
2. UDP-glucuronate <=> UDP-L-Ara4O. UDP-glucuronate + NAD+ <=> UDP-L-Ara4O + CO2 + NADH + H+ (R07658, EC 1.1.1.305). Catalysed by UDP-4-amino-4-deoxy-L-arabinose formyltransferase / UDP-glucuronic acid dehydrogenase (UDP-4-keto-hexauronic acid decarboxylating): BZ21_1616.
3. UDP-L-Ara4O <=> UDP-L-Ara4N. UDP-L-Ara4O + L-Glutamate <=> UDP-L-Ara4N + 2-Oxoglutarate (R07659, EC 2.6.1.87). Catalysed by UDP-4-amino-4-deoxy-L-arabinose-oxoglutarate aminotransferase: BZ21_1618.
4. UDP-L-Ara4N <=> UDP-L-Ara4FN. 10-Formyltetrahydrofolate + UDP-L-Ara4N <=> Tetrahydrofolate + UDP-L-Ara4FN (R07660, EC 2.1.2.13). Catalysed by UDP-4-amino-4-deoxy-L-arabinose formyltransferase / UDP-glucuronic acid dehydrogenase (UDP-4-keto-hexauronic acid decarboxylating): BZ21_1616.
5. UDP-L-Ara4FN <=> Undecaprenyl phosphate alpha-L-Ara4FN. UDP-L-Ara4FN + di-trans,poly-cis-Undecaprenyl phosphate <=> Undecaprenyl phosphate alpha-L-Ara4FN + UDP (R07661, EC 2.4.2.53). Catalysed by undecaprenyl-phosphate 4-deoxy-4-formamido-L-arabinose transferase: arnC (BZ21_1617).
6. Undecaprenyl phosphate alpha-L-Ara4FN <=> Undecaprenyl phosphate alpha-L-Ara4N. Undecaprenyl phosphate alpha-L-Ara4FN + H2O <=> Undecaprenyl phosphate alpha-L-Ara4N + Formate (R07662, EC 3.5.1.-). Catalysed by undecaprenyl phosphate-alpha-L-ara4FN deformylase: BZ21_1615.

Reaction sequence 31:
1. UDP <=> dUDP. Reaction R02018 (BZ21_2263, BZ21_522, BZ21_2264, nrdB), as in step 7 of reaction sequence 19.
2. dUDP <=> dUTP. Reaction R02331 (ndk), as in step 8 of reaction sequence 19.
3. dUTP <=> dUMP. dUTP + H2O <=> dUMP + Diphosphate (R02100, EC 3.6.1.23). Catalysed by dUTP diphosphatase: dut (BZ21_3387).
4. dUMP <=> dTMP. dUMP + 5,10-Methylenetetrahydrofolate <=> Dihydrofolate + dTMP (R02101, EC 2.1.1.45). Catalysed by thymidylate synthase: thyA (BZ21_2351).
5. dTMP <=> dTDP. ATP + dTMP <=> ADP + dTDP (R02094, EC 2.7.4.9). Catalysed by dTMP kinase: tmk (BZ21_1760).
6. dTDP <=> dTTP. ATP + dTDP <=> ADP + dTTP (R02093, EC 2.7.4.6). Catalysed by nucleoside-diphosphate kinase: ndk.

Reaction sequence 32:
1. L-Glutamate <=> N-Acetyl-L-glutamate. Acetyl-CoA + L-Glutamate <=> CoA + N-Acetyl-L-glutamate (R00259, EC 2.3.1.1). Catalysed by amino-acid N-acetyltransferase: argA (BZ21_2341).
2. N-Acetyl-L-glutamate <=> N-Acetyl-L-glutamate 5-phosphate. ATP + N-Acetyl-L-glutamate <=> ADP + N-Acetyl-L-glutamate 5-phosphate (R02649, EC 2.7.2.8). Catalysed by acetylglutamate kinase: argB (BZ21_3453).
3. N-Acetyl-L-glutamate 5-phosphate <=> N-Acetyl-L-glutamate 5-semialdehyde. N-Acetyl-L-glutamate 5-semialdehyde + Orthophosphate + NADP+ <=> N-Acetyl-L-glutamate 5-phosphate + NADPH + H+ (R03443, EC 1.2.1.38). Catalysed by N-acetyl-gamma-glutamyl-phosphate reductase: argC (BZ21_3452).
4. N-Acetyl-L-glutamate 5-semialdehyde <=> N-Acetylornithine. N-Acetylornithine + 2-Oxoglutarate <=> N-Acetyl-L-glutamate 5-semialdehyde + L-Glutamate (R02283, EC 2.6.1.11). Catalysed by acetylornithine/N-succinyldiaminopimelate aminotransferase: astC.
5. N-Acetylornithine <=> L-Ornithine. N-Acetylornithine + H2O <=> Acetate + L-Ornithine (R00669, EC 3.5.1.16). Catalysed by acetylornithine deacetylase: argE (BZ21_3451).

Reaction sequence 33:
1. IMP <=> Xanthosine 5'-phosphate. IMP + NAD+ + H2O <=> Xanthosine 5'-phosphate + NADH + H+ (R01130, EC 1.1.1.205). Catalysed by IMP dehydrogenase: guaB (BZ21_2137).
2. Xanthosine 5'-phosphate <=> GMP. ATP + Xanthosine 5'-phosphate + Ammonia <=> AMP + Diphosphate + GMP (R01230, EC 6.3.5.2). Catalysed by GMP synthase (glutamine-hydrolysing): guaA (BZ21_2136). Alternatively: ATP + Xanthosine 5'-phosphate + L-Glutamine + H2O <=> AMP + Diphosphate + GMP + L-Glutamate (R01231, EC 6.3.5.2). Catalysed by GMP synthase (glutamine-hydrolysing): guaA.
3. GMP <=> GDP. ATP + GMP <=> ADP + GDP (R00332, EC 2.7.4.8). Catalysed by guanylate kinase: gmk (BZ21_3380).
4. GDP <=> GTP. ATP + GDP <=> ADP + GTP (R00330, EC 2.7.4.6). Catalysed by nucleoside-diphosphate kinase: ndk.

Reaction sequence 34:
1. UMP <=> UDP. ATP + UMP <=> ADP + UDP (R00158, EC 2.7.4.22). Catalysed by uridylate kinase: pyrH (BZ21_2314).
2. UDP <=> UTP. ATP + UDP <=> ADP + UTP (R00156, EC 2.7.4.6). Catalysed by nucleoside-diphosphate kinase: ndk.
3. UTP <=> CTP. ATP + UTP + Ammonia <=> ADP + Orthophosphate + CTP (R00571, EC 6.3.4.2). Catalysed by CTP synthase: pyrG (BZ21_4137). Alternatively: ATP + UTP + L-Glutamine + H2O <=> ADP + Orthophosphate + CTP + L-Glutamate (R00573, EC 6.3.4.2). Catalysed by CTP synthase: pyrG.
4. CTP <=> CDP. ATP + CDP <=> ADP + CTP (R00570, EC 2.7.4.6). Catalysed by nucleoside-diphosphate kinase: ndk.

Reaction sequence 35:
1. D-Glucuronate <=> D-Fructuronate (R01482, EC 5.3.1.12). Catalysed by glucuronate isomerase: BZ21_2801.
2. D-Fructuronate <=> D-Mannonate. D-Mannonate + NAD+ <=> D-Fructuronate + NADH + H+ (R02454, EC 1.1.1.57). Catalysed by fructuronate reductase: BZ21_588.
3. D-Mannonate <=> 2-Dehydro-3-deoxy-D-gluconate. D-Mannonate <=> 2-Dehydro-3-deoxy-D-gluconate + H2O (R05606, EC 4.2.1.8). Catalysed by mannonate dehydratase: uxuA (BZ21_589).
4. 2-Dehydro-3-deoxy-D-gluconate <=> 2-Dehydro-3-deoxy-6-phospho-D-gluconate. ATP + 2-Dehydro-3-deoxy-D-gluconate <=> ADP + 2-Dehydro-3-deoxy-6-phospho-D-gluconate (R01541, EC 2.7.1.45). Catalysed by 2-dehydro-3-deoxygluconokinase: BZ21_3183.
5. 2-Dehydro-3-deoxy-6-phospho-D-gluconate <=> Pyruvate + D-Glyceraldehyde 3-phosphate. 2-Dehydro-3-deoxy-6-phospho-D-gluconate <=> D-Glyceraldehyde 3-phosphate + Pyruvate (R05605, EC 4.1.2.14). Catalysed by 2-dehydro-3-deoxyphosphogluconate aldolase / (4S)-4-hydroxy-2-oxoglutarate aldolase: eda (BZ21_1330).

Reaction sequence 36:
1. Sedoheptulose 7-phosphate <=> D-glycero-beta-D-manno-Heptose 7-phosphate (R05645, EC 5.3.1.28). Catalysed by D-sedoheptulose 7-phosphate isomerase: gmhA (BZ21_129), gmhA (BZ21_255).
2. D-glycero-beta-D-manno-Heptose 7-phosphate <=> D-glycero-beta-D-manno-Heptose 1,7-bisphosphate. ATP + D-glycero-beta-D-manno-Heptose 7-phosphate <=> ADP + D-glycero-beta-D-manno-Heptose 1,7-bisphosphate (R05646, EC 2.7.1.167). Catalysed by D-beta-D-heptose 7-phosphate kinase / D-beta-D-heptose 1-phosphate adenosyltransferase: rfaE1 (BZ21_2689).
3. D-glycero-beta-D-manno-Heptose 1,7-bisphosphate <=> D-glycero-beta-D-manno-Heptose 1-phosphate. D-glycero-beta-D-manno-Heptose 1,7-bisphosphate + H2O <=> D-glycero-beta-D-manno-Heptose 1-phosphate + Orthophosphate (R05647, EC 3.1.3.82). Catalysed by D-glycero-D-manno-heptose 1,7-bisphosphate phosphatase: gmhB (BZ21_2285), gmhB (BZ21_257).
4. D-glycero-beta-D-manno-Heptose 1-phosphate <=> ADP-D-glycero-beta-D-manno-heptose. ATP + D-glycero-beta-D-manno-Heptose 1-phosphate <=> Diphosphate + ADP-D-glycero-beta-D-manno-heptose (R05644, EC 2.7.7.70). Catalysed by D-beta-D-heptose 7-phosphate kinase / D-beta-D-heptose 1-phosphate adenosyltransferase: rfaE1.
5. ADP-D-glycero-beta-D-manno-heptose <=> ADP-L-glycero-beta-D-manno-heptose (R05176, EC 5.1.3.20). Catalysed by ADP-L-glycero-D-manno-heptose 6-epimerase: rfaD (BZ21_3398).

Reaction sequence 37:
1. L-Histidine <=> Urocanate. L-Histidine <=> Urocanate + Ammonia (R01168, EC 4.3.1.3). Catalysed by histidine ammonia-lyase: hutH (BZ21_3209).
2. Urocanate <=> 4-Imidazolone-5-propanoate. 4-Imidazolone-5-propanoate <=> Urocanate + H2O (R02914, EC 4.2.1.49). Catalysed by urocanate hydratase: hutU (BZ21_3210).
3. 4-Imidazolone-5-propanoate <=> N-Formimino-L-glutamate. 4-Imidazolone-5-propanoate + H2O <=> N-Formimino-L-glutamate (R02288, EC 3.5.2.7). Catalysed by imidazolonepropionase: hutI (BZ21_1242).
4. N-Formimino-L-glutamate <=> N-Formyl-L-glutamate. N-Formimino-L-glutamate + H2O <=> N-Formyl-L-glutamate + Ammonia (R02286, EC 3.5.3.13). Catalysed by formimidoylglutamate deiminase: hutF (BZ21_1244).
5. N-Formyl-L-glutamate <=> L-Glutamate. N-Formyl-L-glutamate + H2O <=> Formate + L-Glutamate (R00525, EC 3.5.1.68). Catalysed by N-formylglutamate deformylase: hutG (BZ21_1241).

This pathway is Metabolic pathways - Yersinia pseudotuberculosis MD67.
KEGG pathway ypu01100
